One subsystem of Model Exported from COBRA Toolbox (emilpaulitz/PCM), a genome-scale metabolic model of an organism or community that the file does not name: 6 reactions and 6 genes.

reaction | equation | compartment | EC | gene rule | PMID
D-glycerate:NAD+ 2-oxidoreductase | Nicotinamide adenine dinucleotide - reduced + Hydroxypyruvate + 0.447825 prot_standard => Glycerate + Nicotinamide adenine dinucleotide | chloroplast | 1.1.1.26, 1.1.1.29, 1.1.1.81 | - | -
GCEA kinase | Adenosine 5-triphosphate + Glycerate + 0.334758 prot_G00296 => Adenosine 5-diphosphate + H+, proton + 3-Phosphoglycerate | chloroplast | 2.7.1.31 | ATBay_0_1G72680 | -
RuBisCO | O2, oxygen + Ribulose 1,5-bisphosphate + 3 rubisco carboxylation/oxygenation constraint + 1.14905 prot_G00126 + 3.58774 prot_O03042 => 2 H+, proton + 3-Phosphoglycerate + 2-Phosphoglycolate | chloroplast | 4.1.1.39 | ATBay_0_1G60090 and AtCg00490 | -
2-phosphoglycolate phosphohydrolase | H2O, water + 2-Phosphoglycolate + 0.0315963 prot_G01231 => Orthophosphate + Glycolate | chloroplast | 3.1.3.18 | ATBay_0_5G36600 | -
RuBisCO | O2, oxygen + Ribulose 1,5-bisphosphate + 3 rubisco carboxylation/oxygenation constraint + 1.15244 prot_G01535 + 3.58774 prot_O03042 => 2 H+, proton + 3-Phosphoglycerate + 2-Phosphoglycolate | chloroplast | 4.1.1.39 | ATBay_0_5G37960 and AtCg00490 | -
RuBisCO | O2, oxygen + Ribulose 1,5-bisphosphate + 3 rubisco carboxylation/oxygenation constraint + 1.15257 prot_G01389 + 3.58774 prot_O03042 => 2 H+, proton + 3-Phosphoglycerate + 2-Phosphoglycolate | chloroplast | 4.1.1.39 | ATBay_0_5G37970 and AtCg00490 | -

Genes: ATBay_0_1G72680, ATBay_0_5G36600, ATBay_0_1G60090, AtCg00490, ATBay_0_5G37960, ATBay_0_5G37970

Subsystem: MetaCyc:photorespiration I